SRR9275007.asm1 (Gibbons-Lab/2021_microbiome_course_data): Purine metabolism
Organism: an organism or community that the file does not name
12 reactions and 10 genes.
The model file names no subsystems; reactions are grouped by the subsystem or pathway that their identifiers have in BiGG, VMH, KEGG or MetaCyc, so a group may be only a fragment of its pathway.

reaction | equation | compartment | EC | gene rule | PMID
DGTP:pyruvate 2-O-phosphotransferase, cytosol | DGDP + H+ + Phosphoenolpyruvate → DGTP + Pyruvate | cytosol | 2.7.1.40 | k141_46_167 | -
ANTDR | ATP + Reduced FMN → DATP + FMN C17H19N4O9P + H2O | cytosol | - | k141_29_25 | -
AP3S | ADP + ATP + 4 H+ → P1,P3-Bis(5-adenosyl) triphosphate + Diphosphate | cytosol | - | k141_32_131 | -
TPHAP | H2O + P1,P3-Bis(5-adenosyl) triphosphate → ADP + AMP + 5 H+ | cytosol | - | - | -
ATAH_1 | Allantoate + H2O ⇌ (-)-Ureidoglycolate + Urea | cytosol | - | - | -
Deoxyguanosine kinase | ATP + Deoxyguanosine → ADP + DGMP + H+ | cytosol | 2.7.1.113, 2.7.1.145, 2.7.1.74 | k141_37_61 | -
GDPDPKE | ATP + GTP + 6 H+ → AMP + PppGpp | cytosol | - | k141_53_62 or k141_53_97 | -
GDTPR | H2O + PppGpp → 8 H+ + Phosphate + Guanosine 3',5'-bis(diphosphate) | cytosol | - | k141_46_137 or k141_53_97 | -
PPGPPDPE | H2O + PppGpp → GTP + 7 H+ + Diphosphate | cytosol | - | k141_53_62 | -
Ribosylpyrimidine nucleosidase | Guanosine + H2O → Guanine + D-Ribose | cytosol | 3.2.2.1, 3.2.2.8 | k141_29_58 or k141_37_30 or k141_69_24 | -
RNTR2_2 | Reduced FMN + GTP → DGTP + FMN C17H19N4O9P + H2O | cytosol | - | k141_29_25 | -
DATP:pyruvate O2-phosphotransferase Purine metabolism EC:2.7.1.40 | DADP + H+ + Phosphoenolpyruvate → DATP + Pyruvate | cytosol | 2.7.1.40 | k141_46_167 | -

Genes: k141_46_167, k141_29_25, k141_32_131, k141_37_61, k141_53_62, k141_53_97, k141_46_137, k141_29_58, k141_37_30, k141_69_24